CDP-diacylglycerol biosynthesis III in Lactiplantibacillus plantarum WCFS1
Subsystem of LPL_RA8 (Devlin-Moyer/macaw), a genome-scale metabolic model of Lactiplantibacillus plantarum WCFS1. It holds 5 reactions and 5 genes.

- glycerone phosphate + NADH-P-OR-NOP + H+ → sn-glycerol 3-phosphate + NAD(P)+ in the system. glycerol-3-phosphate dehydrogenase (EC 1.1.1.94), encoded by lp_0756.
- Acyl-Phosphates + sn-glycerol 3-phosphate → ACYL-SN-GLYCEROL-3P + phosphate in the system. acyl phosphate:glycerol-3-phosphate acyltransferase, encoded by lp_1842.
- Acyl-[acyl-carrier protein] + ACYL-SN-GLYCEROL-3P → Acyl carrier protein + 1-acyl-2-hexadecenoyl-sn-glycero-3-phosphate in the system. lysophosphatidate acyltransferase;1-acylglycerol-3-phosphate acyltransferase;acyl-[acp]:1-acyl-sn-glycerol-3-phosphate 2-O-acyltransferase;1-acyl-sn-gylcerol-3-phosphate acyl transferase (EC 2.3.1.51), encoded by lp_2060.
- CTP + 1-acyl-2-hexadecenoyl-sn-glycero-3-phosphate + H+ → CDP-DAG + diphosphate in the system. phosphatidate cytidylyltransferase;CDP-diacylglycerol synthase;CTP:phosphatidate cytidyltransferase (EC 2.7.7.41), encoded by lp_2050.
- Acyl-[acyl-carrier protein] + phosphate → Acyl carrier protein + Acyl-Phosphates in the system. acyl phosphate synthase, encoded by lp_1628.

Genes: lp_1842, lp_0756, lp_1628, lp_2060, lp_2050